De Novo Triacylglycerol Biosynthesis TG(19:0/i-21:0/a-17:0) (SMP0105327, PW106368)

Organism: Rattus norvegicus
Category: Metabolic

Steps:
1. NADH + Dihydroxyacetone phosphate + Hydrogen Ion => NAD + Glycerol 3-phosphate; catalyst: Glycerol-3-phosphate dehydrogenase [NAD(+)], cytoplasmic (Gpd1l)
2. Nonadecanoyl-CoA + Glycerol 3-phosphate => Coenzyme A + LPA(19:0/0:0); catalyst: Glycerol-3-phosphate acyltransferase 2, mitochondrial (Gpat2)
3. Transport: LPA(19:0/0:0) [Mitochondrial Outer Membrane] => LPA(19:0/0:0) [Endoplasmic Reticulum Membrane]
4. Isoheneicosanoyl-CoA + LPA(19:0/0:0) => Coenzyme A + PA(19:0/i-21:0); catalyst: 1-acylglycerol-3-phosphate O-acyltransferase 1
5. Water + PA(19:0/i-21:0) => DG(19:0/i-21:0/0:0) + Phosphate; catalyst: Lipin 2
6. Anteisoheptadecanoyl-CoA + DG(19:0/i-21:0/0:0) => Coenzyme A + TG(19:0/i-21:0/a-17:0); catalyst: Diacylglycerol O-acyltransferase (Dgat1)

Linked pathways:
Glycolysis via Dihydroxyacetone phosphate

Proteins:
Glycerol-3-phosphate dehydrogenase [NAD(+)] (Gpd1l, D3ZAP9); Glycerol-3-phosphate acyltransferase 2, mitochondrial (Gpat2, D3ZI76); 1-acylglycerol-3-phosphate O-acyltransferase 1; Lipin 2; Diacylglycerol O-acyltransferase 1 (Dgat1, Q9ERM3)

Metabolites:
Anteisoheptadecanoyl-CoA; Coenzyme A; DG(19:0/i-21:0/0:0); Dihydroxyacetone phosphate; Glycerol 3-phosphate; Hydrogen Ion; Isoheneicosanoyl-CoA; LPA(19:0/0:0); NAD; NADH; Nonadecanoyl-CoA; PA(19:0/i-21:0); Phosphate; TG(19:0/i-21:0/a-17:0); Water

Summary:
A triglyceride (TG, triacylglycerol, TAG, or triacylglyceride) is an ester derived from glycerol and three fatty acids. Triglycerides are the main constituents of body fat in humans and other animals, as well as vegetable fat. They are also present in the blood to enable the bidirectional transference of adipose fat and blood glucose from the liver, and are a major component of human skin oils (Wikipedia). De novo biosynthesis of triglycerides is also known as the phosphatidic acid pathway, and it is mainly associated with the liver and adipose tissue. All membrane-localized enzymes are coloured dark green in the image. First, dihydroxyacetone phosphate (or glycerone phosphate) from glycolysis is used by the cytosolic enzyme glycerol-3-phosphate dehydrogenase [NAD(+)] to synthesize sn-glycerol 3-phosphate. Second, the mitochondrial outer membrane enzyme glycerol-3-phosphate acyltransferase esterifies an acyl-group to the sn-1 position of sn-glycerol 3-phosphate to form 1-acyl-sn-glycerol 3-phosphate (lysophosphatidic acid or LPA). The next three steps are localized to the endoplasmic reticulum membrane. The enzyme 1-acyl-sn-glycerol-3-phosphate acyltransferase converts LPA into phosphatidic acid (1,2-diacyl-sn-glycerol 3-phosphate) by esterifying an acyl-group to the sn-2 position of the glycerol backbone. Next, magnesium-dependent phosphatidate phosphatase catalyzes the conversion of phosphatidic acid into diacylglycerol. Last, the enzyme diacylglycerol O-acyltransferase synthesizes triacylglycerol from diacylglycerol and a fatty acyl-CoA.